Valine, leucine, and isoleucine metabolism in Synechocystis sp. PCC 6803 substr. Kazusa
Subsystem of No description (dengxiao01/model_contorl), a genome-scale metabolic model of Synechocystis sp. PCC 6803 substr. Kazusa. It holds 4 reactions and 4 genes.
The model file names no subsystems; reactions are grouped by the subsystem or pathway that their identifiers have in BiGG, VMH, KEGG or MetaCyc, so a group may be only a fragment of its pathway.

- (2R,3R)-2,3-dihydroxy-3-methylpentanoate + NADP(+) <=> H(+) + (S)-2-ethyl-2-hydroxy-3-oxobutanoate + NADPH in the generic compartment 1. mnxr145320 (EC 1.1.1.86), encoded by ilvC;sll1363. Rhea 13493, 13494; MetaNetX MNXR145320.
- (2S)-2-acetolactate + CO2 <=> H(+) + 2 pyruvate in the generic compartment 1. mnxr146819 (EC 2.2.1.6, 4.1.3.18), encoded by ilvH;ilvN;sll0065. Rhea 25249, 25250; KEGG R00006, R00226; MetaNetX MNXR146819.
- acetyl-CoA + 3-methyl-2-oxobutanoate + H2O <=> H(+) + CoA + (2S)-2-isopropylmalate in the generic compartment 1. mnxr188277 (EC 2.3.3.13, 4.1.3.12), encoded by leuA;slr0186. Rhea 21524, 21525; KEGG R01213; MetaNetX MNXR188277.
- 3-methyl-2-oxobutanoate + H2O <=> (2R)-2,3-dihydroxy-3-methylbutanoate in the generic compartment 1. mnxr97358 (EC 4.2.1.9), encoded by ilvD;slr0452. Rhea 20936, 20937; KEGG R01209, R04441; MetaNetX MNXR97358.

Genes: ilvC;sll1363, ilvH;ilvN;sll0065, leuA;slr0186, ilvD;slr0452